Path2Models BMID000000140456: Glycerolipid metabolism
Organism: Streptococcus pneumoniae (strain JJA)
14 reactions and 17 genes.
The model assigns no subsystems; reactions are grouped by the KEGG pathway of their KEGG reaction, so a group may be only a fragment of its pathway. Arrows are two-way because the pipeline did not curate directions.

- H(+) + 3-phospho-D-glycerate + ADP <-> D-glycerate + ATP in the intracellular. ATP:(R)-glycerate 3-phosphotransferase (EC 2.7.1.31), encoded by SPJ_1065 or MetaCyc_GI12_1043_MONOMER. KEGG R01514.
- H(+) + UDP + 3-D-Glucosyl-1,2-diacylglycerol <-> UDP-D-glucose(2-) + 1,2-diacyl-sn-glycerol in the intracellular. UDPglucose:1,2-diacylglycerol 3-D-glucosyltransferase (EC 2.4.1.157), encoded by SPJ_1014. KEGG R02689.
- H(+) + a 1,2-diacylglycerol-3-phosphate + ADP <-> ATP + 1,2-diacyl-sn-glycerol in the intracellular. ATP:1,2-diacylglycerol 3-phosphotransferase (EC 2.7.1.107), encoded by SPJ_0909 or MetaCyc_GI12_891_MONOMER. KEGG R02240.
- 1,2-diacyl-sn-glycerol + phosphate <-> a 1,2-diacylglycerol-3-phosphate + H2O in the intracellular. 1,2-diacyl-sn-glycerol 3-phosphate phosphohydrolase (EC 3.1.3.4, 3.1.3.81), encoded by SPJ_0909. KEGG R02239.
- a 1,2-diacylglycerol-3-phosphate + CoA <-> 1-acyl-sn-glycerol 3-phosphate + acyl-CoA in the intracellular. acyl-CoA:1-acyl-sn-glycerol-3-phosphate 2-O-acyltransferase (EC 2.3.1.51), encoded by SPJ_1519. KEGG R02241.
- CoA + 1-acyl-sn-glycerol 3-phosphate <-> acyl-CoA + sn-glycerol 3-phosphate(2-) in the intracellular. acyl-CoA:sn-glycerol-3-phosphate 1-O-acyltransferase (EC 2.3.1.15), encoded by SPJ_0061 or SPJ_0789 or MetaCyc_GI12_60_MONOMER or MetaCyc_GI12_773_MONOMER. KEGG R00851.
- H(+) + sn-glycerol 3-phosphate(2-) + ADP <-> ATP + alditol in the intracellular. ATP:glycerol 3-phosphotransferase (EC 2.7.1.30), encoded by SPJ_2213 or MetaCyc_GI12_2178_MONOMER. KEGG R00847.
- H(+) + NADH(2-) + glycerone <-> NAD(+) + alditol in the intracellular. glycerol:NAD+ 2-oxidoreductase (EC 1.1.1.1, 1.1.1.14, 1.1.1.287, 1.1.1.6, 1.1.99.22), encoded by SPJ_0265 or MetaCyc_GI12_258_MONOMER. KEGG R01034.
- H(+) + glycerone + NADPH <-> NADP(+) + alditol in the intracellular. glycerol:NADP+ 2-oxidoreductase (glycerone-forming) (EC 1.1.1.-, 1.1.1.156), encoded by SPJ_0265. KEGG R01039.
- H2O + sn-glycerol 3-phosphate(2-) <-> alditol + phosphate in the intracellular. sn-glycerol-3-phosphate phosphohydrolase (EC 3.1.3.21), encoded by SPJ_2213. KEGG R00841.
- H2O + a monoacylglycerol <-> H(+) + fatty acid anion + alditol in the intracellular. 1-acylglycerol acylhydrolase (EC 3.1.1.23, 3.1.1.79), no gene assigned. KEGG R01351, R07293.
- H2O + a triacylglycerol <-> H(+) + 1,2-diacyl-sn-glycerol + fatty acid anion in the intracellular. triacylglycerol acylhydrolase (EC 3.1.1.3, 3.1.1.34, 3.1.1.79), encoded by MetaCyc_GI12_554_MONOMER. KEGG R01369, R02250.
- 3-[alpha-D-galactosyl-(1->6)-beta-D-galactosyl]-1,2-diacyl-sn-glycerol + H2O <-> D-galactopyranose + 1,2-diacyl-3-beta-D-galactosyl-sn-glycerol in the intracellular. Digalactosyl-diacylglycerol galactohydrolase (EC 3.2.1.22), encoded by SPJ_1807. KEGG R04470.
- H(+) + ADP + glycerone phosphate <-> ATP + glycerone in the intracellular. ATP:glycerone phosphotransferase (EC 2.7.1.29), encoded by MetaCyc_GI12_419_MONOMER. KEGG R01011.

Genes: SPJ_1065, MetaCyc_GI12_1043_MONOMER, SPJ_1014, SPJ_1519, SPJ_0061, SPJ_0789, MetaCyc_GI12_60_MONOMER, MetaCyc_GI12_773_MONOMER, SPJ_2213, MetaCyc_GI12_2178_MONOMER, SPJ_0265, MetaCyc_GI12_258_MONOMER, SPJ_1807, SPJ_0909, MetaCyc_GI12_891_MONOMER, MetaCyc_GI12_554_MONOMER, MetaCyc_GI12_419_MONOMER